Enterobacter-Hormaechei (paromita98/RECONSTRUCTION-OF-GENOME-SCALE-METABOLIC-MODEL): genome-scale metabolic model of Enterobacter hormaechei (continued)
- L-homoserine biosynthesis: 4, 3
- norspermidine biosynthesis: 4, 5
- sulfate activation for sulfonation: 4, 3
- formaldehyde oxidation II (glutathione-dependent): 4, 4
- assimilatory sulfate reduction II: 4, 2
- L-cysteine biosynthesis VII (from S-sulfo-L-cysteine): 4, 1
- S-methyl-L-methionine cycle: 4, 2
- dimethylsulfoniopropanoate biosynthesis I (Wollastonia): 4, 12
- dimethylsulfoniopropanoate biosynthesis II (Spartina): 4, 12
- seleno-amino acid detoxification and volatilization III: 4, 3
- L-methionine degradation II: 4, 3
- dimethyl sulfide biosynthesis from methionine: 4, 3
- indole-3-acetate biosynthesis VI (bacteria): 4, 2
- L-tyrosine biosynthesis I: 4, 4
- L-phenylalanine biosynthesis II: 4, 5
- avenanthramide biosynthesis: 4, 1
- beta-alanine degradation I: 4, 1
- N-acetylglucosamine degradation I: 4, 3
- sucrose biosynthesis III: 4, 1
- mannitol biosynthesis: 4, 2
- sulfide oxidation IV (metazoa): 4, 1
- GDP-L-fucose biosynthesis I (from GDP-D-mannose): 4, 2
- L-cysteine biosynthesis IX (Trichomonas vaginalis): 4, 4
- putrescine degradation IV: 4, 12
- anthranilate degradation II (aerobic): 4, 0
- 4-hydroxy-2(1H)-quinolone biosynthesis: 4, 3
- sedoheptulose bisphosphate bypass: 4, 1
- galactitol degradation: 4, 3
- lactose and galactose degradation I: 4, 6
- 5-aminoimidazole ribonucleotide biosynthesis II: 4, 3
- L-alanine biosynthesis I: 4, 1
- L-valine degradation III (oxidative Stickland reaction): 4, 0
- PWY-8184: 4, 0
- L-leucine degradation V (oxidative Stickland reaction): 4, 0
- all-trans-farnesol biosynthesis: 4, 2
- bisabolene biosynthesis (engineered): 4, 2
- L-histidine degradation I: 4, 4
- L-histidine degradation III: 4, 4
- L-proline biosynthesis IV: 4, 0
- trans-3-hydroxy-L-proline degradation: 4, 0
- N-hydroxy-L-pipecolate biosynthesis: 4, 0
- 4-coumarate degradation (aerobic): 4, 1
- 4-coumarate degradation (anaerobic): 4, 1
- tetrahydromethanopterin biosynthesis: 4, 1
- D-arabinose degradation II: 4, 2
- CMP-3-deoxy-D-manno-octulosonate biosynthesis: 4, 4
- maltose degradation: 4, 0
- tetrahydrofolate biosynthesis II: 4, 2
- L-lactaldehyde degradation (anaerobic): 4, 2
- quinate degradation I: 4, 3
- L-lyxose degradation: 4, 6
- L-lysine degradation XI (mammalian): 4, 2
- L-arginine degradation IX (arginine:pyruvate transaminase pathway): 4, 8
- glycine betaine biosynthesis I (Gram-negative bacteria): 4, 11
- choline degradation I: 4, 11
- C20 prostanoid biosynthesis: 4, 2
- trehalose degradation III: 4, 1
- kojibiose degradation: 4, 1
- 4-hydroxyacetophenone degradation: 4, 9
- coenzyme A biosynthesis III (archaea): 4, 2
- factor 430 biosynthesis: 4, 2
- cob(II)yrinate a,c-diamide biosynthesis I (early cobalt insertion): 4, 2
- heme b biosynthesis V (aerobic): 4, 2
- phytate degradation I: 4, 3
- zymosterol biosynthesis: 4, 1
- cholesterol biosynthesis (diatoms): 4, 1
- adenosylcobalamin salvage from cobalamin: 4, 1
- adenosylcobinamide-GDP biosynthesis from cobyrinate a,c-diamide: 4, 1
- adenosylcobinamide-GDP salvage from cobinamide I: 4, 1
- adenosylcobinamideGDP salvage from cobinamide II: 4, 1
- 1,3-dichlorobenzene degradation: 4, 0
- chlorobenzene degradation: 4, 0
- 1,2-dichlorobenzene degradation: 4, 0
- 1,2,4-trichlorobenzene degradation: 4, 0
- 1,2,4,5-tetrachlorobenzene degradation: 4, 0
- 3-chlorotoluene degradation I: 4, 0
- 2,4-dichlorotoluene degradation: 4, 0
- 2,5-dichlorotoluene degradation: 4, 0
- 3,4-dichlorotoluene degradation: 4, 0
- diacylglycerol biosynthesis (PUFA enrichment in oilseed): 4, 0
- ricinoleate biosynthesis: 4, 0
- heptadecane biosynthesis: 4, 1
- alkane biosynthesis I: 4, 1
- iso-bile acids biosynthesis II: 4, 0
- sulfoquinovose degradation I: 4, 4
- brassinolide biosynthesis II: 4, 0
- brassinolide biosynthesis I: 4, 0
- tetrapyrrole biosynthesis II (from glycine): 3, 3
- ATP biosynthesis: 3, 6
- molybdenum cofactor biosynthesis: 3, 15
- arsenate detoxification I: 3, 24
- ethylene biosynthesis III (microbes): 3, 4
- coenzyme A biosynthesis II (eukaryotic): 3, 3
- carbon tetrachloride degradation II: 3, 3
- polyphosphate metabolism: 3, 4
- ginkgotoxin biosynthesis: 3, 1
- ethylene biosynthesis I (plants): 3, 3
- lactate biosynthesis (archaea): 3, 10
- gentisate degradation II: 3, 1
- protocatechuate degradation I (meta-cleavage pathway): 3, 11
- PWY-8443: 3, 5
- L-serine degradation: 3, 1
- 2-deoxy-D-ribose degradation I: 3, 2
- sulfolactate degradation II: 3, 3
- tetracenomycin C biosynthesis: 3, 1
- curacin A biosynthesis: 3, 1
- acetate conversion to acetyl-CoA: 3, 1
- lupulone and humulone biosynthesis: 3, 1
- colupulone and cohumulone biosynthesis: 3, 1
- adlupulone and adhumulone biosynthesis: 3, 1
- PWY-8328: 3, 1
- 2-deoxy-D-ribose degradation II: 3, 9
- L-alanine degradation II (to D-lactate): 3, 2
- L-glutamine biosynthesis I: 3, 1
- glutaminyl-tRNAgln biosynthesis via transamidation: 3, 2
- L-arabinose degradation III: 3, 11
- D-galactarate degradation II: 3, 12
- L-asparagine degradation II: 3, 1
- mycolyl-arabinogalactan-peptidoglycan complex biosynthesis: 3, 1
- UDP-alpha-D-galactose biosynthesis: 3, 1
- purine nucleobases degradation I (anaerobic): 3, 3
- citrate degradation: 3, 3
- L-threonine degradation II: 3, 2
- UDP-N-acetyl-alpha-D-mannosaminouronate biosynthesis: 3, 1
- glycolate and glyoxylate degradation II: 3, 1
- ectoine biosynthesis: 3, 4
- dipicolinate biosynthesis: 3, 4
- selenate reduction: 3, 2
- 5,6-dimethylbenzimidazole biosynthesis I (aerobic): 3, 2
- L-ornithine degradation II (Stickland reaction): 3, 4
- L-serine biosynthesis II: 3, 2
- thiamine diphosphate biosynthesis II (Bacillus): 3, 1
- thiamine diphosphate biosynthesis I (E. coli): 3, 1
- ascorbate glutathione cycle: 3, 1
- L-homocysteine biosynthesis: 3, 2
- L-tyrosine degradation IV (to 4-methylphenol): 3, 3
- L-histidine degradation V: 3, 2
- L-homophenylalanine biosynthesis: 3, 2
- naringenin biosynthesis (engineered): 3, 1
- coumarins biosynthesis (engineered): 3, 1
- myo-inositol degradation I: 3, 0
- 1,2-dichloroethane degradation: 3, 14
- 4-aminobutanoate degradation I: 3, 11
- nicotine degradation I (pyridine pathway): 3, 11
- 4-aminobutanoate degradation II: 3, 11
- sucrose degradation VII (sucrose 3-dehydrogenase): 3, 2
- sucrose degradation I (sucrose phosphotransferase): 3, 2
- CMP-legionaminate biosynthesis I: 3, 2
- PWY3O-1743: 3, 2
- beta-(1,4)-mannan degradation: 3, 3
- beta-1,4-D-mannosyl-N-acetyl-D-glucosamine degradation: 3, 3
- sulfide oxidation III (to sulfite): 3, 0
- sulfur oxidation I (aerobic): 3, 0
- GDP-D-rhamnose biosynthesis: 3, 1
- VTC2 cycle: 3, 0
- extended VTC2 cycle: 3, 0
- L-cysteine degradation III: 3, 3
- putrescine degradation V: 3, 11
- 2,4-dinitrotoluene degradation: 3, 6
- pyruvate fermentation to propanoate II (acrylate pathway): 3, 1
- formate assimilation into 5,10-methylenetetrahydrofolate: 3, 1
- formaldehyde oxidation VII (THF pathway): 3, 1
- glycine betaine degradation II (mammalian): 3, 1
- aliphatic glucosinolate biosynthesis, side chain elongation cycle: 3, 1
- type IV lipoteichoic acid biosynthesis (S. pneumoniae): 3, 1
- cell-surface glycoconjugate-linked phosphocholine biosynthesis: 3, 1
- ribose phosphorylation: 3, 2
- D-galactonate degradation: 3, 4
- D-glucosaminate degradation: 3, 3
- L-histidine degradation VI: 3, 3
- L-histidine degradation II: 3, 3
- phosphopantothenate biosynthesis III (archaebacteria): 3, 1
- S-methyl-5'-thioadenosine degradation I: 3, 2
- L-threonine biosynthesis: 3, 2
- daidzein conjugates interconversion: 3, 0
- genistein conjugates interconversion: 3, 0
- formononetin conjugates interconversion: 3, 0
- quercetin glucoside degradation (Allium): 3, 0
- rutin degradation (plants): 3, 0
- 2,3-dihydroxybenzoate biosynthesis: 3, 3
- CMP-8-amino-3,8-dideoxy-D-manno-octulosonate biosynthesis: 3, 3
- trehalose biosynthesis IV: 3, 2
- stellatic acid biosynthesis: 3, 1
- methylglyoxal degradation I: 3, 3
- shikimate degradation I: 3, 2
- PYR-TO-BUT-NADPH: 3, 2
- L-arginine degradation VIII (arginine oxidase pathway): 3, 8
- choline biosynthesis I: 3, 1
- phosphatidylcholine biosynthesis III: 3, 1
- phosphatidylcholine biosynthesis IV: 3, 1
- betalamic acid biosynthesis: 3, 1
- L-lysine degradation IV: 3, 14
- retinoate biosynthesis I: 3, 12
- phenylpropanoid biosynthesis: 3, 1
- chlorogenic acid biosynthesis I: 3, 1
- chlorogenic acid biosynthesis II: 3, 1
- phaselate biosynthesis: 3, 1
- Amaryllidacea alkaloids biosynthesis: 3, 1
- trans-caffeate degradation (aerobic): 3, 1
- fucose degradation: 3, 2
- dTDP-D-desosamine biosynthesis: 3, 2
- dTDP-4-O-demethyl-beta-L-noviose biosynthesis: 3, 2
- dTDP-N-acetylthomosamine biosynthesis: 3, 2
- dTDP-N-acetylviosamine biosynthesis: 3, 2
- dTDP-L-daunosamine biosynthesis: 3, 2
- dTDP-sibirosamine biosynthesis: 3, 2
- amygdalin and prunasin degradation: 3, 1
- cyanide detoxification I: 3, 0
- cyanide degradation: 3, 0
- phosphopantothenate biosynthesis II: 3, 1
- gamma-hexachlorocyclohexane degradation: 3, 0
- 4-sulfocatechol degradation: 3, 0
- chlorosalicylate degradation: 3, 0
- 2,4,6-trichlorophenol degradation: 3, 0
- biotin biosynthesis from 8-amino-7-oxononanoate I: 3, 4
- cob(II)yrinate a,c-diamide biosynthesis II (late cobalt incorporation): 3, 2
- heme b biosynthesis II (oxygen-independent): 3, 3
- 3,8-divinyl-chlorophyllide a biosynthesis II (anaerobic): 3, 3
- heme b biosynthesis IV (Gram-positive bacteria): 3, 2
- L-ascorbate degradation I (bacterial, anaerobic): 3, 7
- 6-hydroxymethyl-dihydropterin diphosphate biosynthesis II (Methanocaldococcus): 3, 0
- L-selenocysteine biosynthesis I (bacteria): 3, 3
- 4-amino-2-methyl-5-diphosphomethylpyrimidine biosynthesis: 3, 2
- parathion degradation: 3, 1
- methyl parathion degradation: 3, 1
- paraoxon degradation: 3, 1
- chlorpyrifos degradation: 3, 1
- two-component alkanesulfonate monooxygenase: 3, 2
- menaquinol-8 biosynthesis: 3, 1
- menaquinol-9 biosynthesis: 3, 1
- menaquinol-6 biosynthesis: 3, 1
- menaquinol-4 biosynthesis I: 3, 1
- thioredoxin pathway: 3, 1
- PWY-8275: 3, 1
- NADH to cytochrome bd oxidase electron transfer II: 3, 18
- glutathione-glutaredoxin redox reactions: 3, 0
- citrate lyase activation: 3, 4
- lipoate biosynthesis and incorporation II: 3, 1
- lipoate salvage I: 3, 1
- lipoate salvage II: 3, 1
- pyruvate to cytochrome bd oxidase electron transfer: 3, 6
- tRNA-uridine 2-thiolation and selenation (bacteria): 3, 4
- sulfoquinovose degradation VI: 3, 3
- alkylnitronates degradation: 2, 2
- NADPH to cytochrome c oxidase via plastocyanin: 2, 2
- arsenate detoxification III (mycothiol): 2, 21
- oleandomycin activation/inactivation: 2, 6
- arsenate detoxification II: 2, 21
- roxarsone degradation I: 2, 21
- PI-ABC-TRANS: 2, 9
- NA-F0F1ATPSYN: 2, 6
- glutathione-peroxide redox reactions: 2, 1
- cyanate degradation: 2, 4
- CO2 fixation into oxaloacetate (anaplerotic): 2, 4
- NAD biosynthesis III (from nicotinamide): 2, 2
- flavin biosynthesis IV (mammalian): 2, 0
- L-methionine degradation I (to L-homocysteine): 2, 1
- 2'-deoxymugineic acid phytosiderophore biosynthesis: 2, 1
- S-adenosyl-L-methionine biosynthesis: 2, 1
- spermine biosynthesis: 2, 2
- aminopropylcadaverine biosynthesis: 2, 4
- spermidine biosynthesis III: 2, 5
- adenosine nucleotides degradation III: 2, 1
- L-lactaldehyde degradation (aerobic): 2, 10
- methylglyoxal degradation VII: 2, 11
- L-malate degradation II: 2, 3
- methylgallate degradation: 2, 3
- 2-aminoethylphosphonate degradation I: 2, 1
- L-threonine degradation IV: 2, 1
- triethylamine degradation: 2, 1
- sulfoacetaldehyde degradation IV: 2, 1
- acetate and ATP formation from acetyl-CoA II: 2, 1
- methoxylated aromatic compound degradation II: 2, 1
- acetate and ATP formation from acetyl-CoA I: 2, 3
- sulfoacetaldehyde degradation I: 2, 2
- pyruvate fermentation to acetate II: 2, 3
- acetoacetate degradation (to acetyl CoA): 2, 7
- ketolysis: 2, 7
- L-glutamate biosynthesis II: 2, 4
- L-glutamate degradation X: 2, 4
- L-glutamine degradation I: 2, 1
- L-glutamate biosynthesis I: 2, 1
- D-galacturonate degradation II: 2, 10
- D-glucuronate degradation II: 2, 10
- D-xylose degradation III: 2, 11
- D-xylose degradation V: 2, 11
- teichuronic acid biosynthesis (B. subtilis 168): 2, 2
- aerobactin biosynthesis: 2, 2
- 3-dehydroquinate biosynthesis II (archaea): 2, 3
- spermidine biosynthesis II: 2, 3
- grixazone biosynthesis: 2, 3
- L-methionine biosynthesis IV: 2, 3
- cremeomycin biosynthesis: 2, 3
- PWY-6559-2: 2, 3
- L-asparagine biosynthesis I: 2, 1
- L-glutamate degradation IX (via 4-aminobutanoate): 2, 1
- glutathione biosynthesis: 2, 3
- ophthalmate biosynthesis: 2, 3
- arginomycin biosynthesis: 2, 1
- blasticidin S biosynthesis: 2, 1
- oxalate degradation VI: 2, 0
- dissimilatory sulfate reduction I (to hydrogen sufide)): 2, 2
- sulfite oxidation III: 2, 2
- putrescine biosynthesis III: 2, 1
- L-arginine degradation III (arginine decarboxylase/agmatinase pathway): 2, 5
- putrescine biosynthesis I: 2, 5
- N-3-oxalyl-L-2,3-diaminopropanoate biosynthesis: 2, 2
- vancomycin resistance II: 2, 1
- betanidin degradation: 2, 1
- matairesinol biosynthesis: 2, 1
- sesamin biosynthesis: 2, 1
- justicidin B biosynthesis: 2, 1
- baicalein degradation (hydrogen peroxide detoxification): 2, 1
- xanthommatin biosynthesis: 2, 1
- creatinine degradation II: 2, 2
- thiamine salvage I: 2, 1
- L-ascorbate biosynthesis VII (plants, D-galacturonate pathway): 2, 0
- L-ascorbate degradation III: 2, 0
- seleno-amino acid detoxification and volatilization II: 2, 1
- (S)-reticuline biosynthesis I: 2, 2
- L-tyrosine degradation II: 2, 2
- 4-hydroxyphenylpyruvate biosynthesis: 2, 2
- atromentin biosynthesis: 2, 2
- L-tyrosine degradation I: 2, 2
- vancomycin resistance I: 2, 1
- L-lysine biosynthesis IV: 2, 1
- L-lysine biosynthesis V: 2, 1
- mannitol degradation I: 2, 2
- D-mannose degradation I: 2, 1
- urea degradation I: 2, 0
- nitrate reduction II (assimilatory): 2, 5
- 2-nitrobenzoate degradation II: 2, 0
- anthranilate degradation I (aerobic): 2, 0
- L-ascorbate biosynthesis II (L-gulose pathway): 2, 0
- GDP-L-galactose biosynthesis: 2, 0
- PWY3: 2, 3
- PWY-8120: 2, 2
- glycine biosynthesis I: 2, 1
- anthranilate degradation III (anaerobic): 2, 0
- 2-heptyl-3-hydroxy-4(1H)-quinolone biosynthesis: 2, 0
- aurachin RE biosynthesis: 2, 0
- aurachin A, B, C and D biosynthesis: 2, 0
- acridone alkaloid biosynthesis: 2, 3
- glycerol degradation II: 2, 2
- phosphatidylcholine resynthesis via glycerophosphocholine: 2, 1
- traumatin and (Z)-3-hexen-1-yl acetate biosynthesis: 2, 1
- erythritol biosynthesis I: 2, 1
- erythritol biosynthesis II: 2, 1
- PRPP biosynthesis: 2, 1
- L-glucose degradation: 2, 3
- canavanine biosynthesis: 2, 2
- guanine and guanosine salvage III: 2, 1
- 4-hydroxybenzoate biosynthesis IV (plants): 2, 8
- polybrominated dihydroxylated diphenyl ethers biosynthesis: 2, 1
- spongiadioxin C biosynthesis: 2, 1
- mevalonate degradation: 2, 0
- terrequinone A biosynthesis: 2, 0
- S-methyl-5'-thioadenosine degradation II: 2, 1
- aminopropanol phosphate biosynthesis II: 2, 2
- Rapoport-Luebering glycolytic shunt: 2, 2
- alginate degradation: 2, 1
- oxalate degradation II: 2, 0
- D-arabitol degradation: 2, 1
- xylitol degradation: 2, 1
- tetrahydrofolate salvage from 5,10-methenyltetrahydrofolate: 2, 1
- trans, trans-farnesyl diphosphate biosynthesis: 2, 1
- L-tyrosine biosynthesis II: 2, 4
- L-tyrosine biosynthesis III: 2, 4
- 4-aminobenzoate biosynthesis: 2, 4
- L-carnitine biosynthesis: 2, 11
- indole-3-acetate degradation II: 2, 0
- 3-dehydroquinate biosynthesis I: 2, 4
- L-arginine degradation XII: 2, 0
- methyl phomopsenoate biosynthesis: 2, 1
- fructose degradation: 2, 1
- L-lysine degradation III: 2, 14
- dTDP-D-forosamine biosynthesis: 2, 2
- dTDP-3-acetamido-alpha-D-fucose biosynthesis: 2, 2
- dTDP-D-olivose, dTDP-D-oliose and dTDP-D-mycarose biosynthesis: 2, 2
- dTDP-L-olivose biosynthesis: 2, 2
- dTDP-L-mycarose biosynthesis: 2, 2
- dTDP-L-megosamine biosynthesis: 2, 2
- dTDP-D-beta-fucofuranose biosynthesis: 2, 2
- dTDP-3-acetamido-3,6-dideoxy-alpha-D-glucose biosynthesis: 2, 2
- dTDP-6-deoxy-alpha-D-allose biosynthesis: 2, 2
- dTDP-alpha-D-mycaminose biosynthesis: 2, 2
- dTDP-beta-L-4-epi-vancosamine biosynthesis: 2, 2
- dTDP-beta-L-digitoxose biosynthesis: 2, 2
- dTDP-D-ravidosamine and dTDP-4-acetyl-D-ravidosamine biosynthesis: 2, 2
- estradiol biosynthesis I (via estrone): 2, 1
- glycerol degradation III: 2, 3
- quinate degradation II: 2, 2
- L-arabinose degradation V: 2, 1
- glycine betaine biosynthesis III (plants): 2, 11
- glycine betaine biosynthesis II (Gram-positive bacteria): 2, 11
- beta-alanine biosynthesis IV: 2, 11
- salicortin biosynthesis: 2, 2
- serotonin and melatonin biosynthesis: 2, 1
- biotin biosynthesis from 8-amino-7-oxononanoate II: 2, 3
- biotin biosynthesis from 8-amino-7-oxononanoate III: 2, 3
- 8-amino-7-oxononanoate biosynthesis III: 2, 2
- thiamine diphosphate biosynthesis III (Staphylococcus): 2, 1
- thiamine diphosphate biosynthesis IV (eukaryotes): 2, 1
- phytate degradation II: 2, 3
- D-myo-inositol (1,3,4)-trisphosphate biosynthesis: 2, 3
- hydroxymethylpyrimidine salvage: 2, 1
- 6-hydroxymethyl-dihydropterin diphosphate biosynthesis V (Pyrococcus): 2, 0
- morphine biosynthesis: 2, 1
- L-selenocysteine biosynthesis II (archaea and eukaryotes): 2, 2
- 4-nitrotoluene degradation II: 2, 8
- 2-amino-3-carboxymuconate semialdehyde degradation to glutaryl-CoA: 2, 8
- 2-amino-3-carboxymuconate semialdehyde degradation to 2-hydroxypentadienoate: 2, 8
- 2-aminophenol degradation: 2, 8
- free phenylpropanoid acid biosynthesis: 2, 1
- coenzyme B/coenzyme M regeneration I (methanophenazine-dependent): 2, 0
- Kdo transfer to lipid IVA I: 2, 0
- Kdo transfer to lipid IVA (Brucella): 2, 0
- Kdo transfer to lipid IVA (H. pylori): 2, 0
- Kdo transfer to lipid IVA (P. putida): 2, 0
- Kdo transfer to lipid IVA (P. gingivalis): 2, 0
- Kdo transfer to lipid IVA (generic): 2, 0
- proline to cytochrome bo oxidase electron transfer: 2, 8
- (5R)-carbapenem carboxylate biosynthesis: 2, 8
- 2-chloroacrylate degradation I: 2, 0
- L-sorbose degradation: 2, 2
- D-sorbitol degradation II: 2, 2
- plastoquinol-9 biosynthesis II: 2, 1
- chlorophyll a degradation I: 2, 1
- chlorophyll a degradation II: 2, 1
- chlorophyll a degradation III: 2, 1
- vanillin and vanillate degradation I: 2, 1
- vanillin and vanillate degradation II: 2, 1
- phytosterol biosynthesis (plants): 2, 2
- rhizobactin 1021 biosynthesis: 2, 2
- baumannoferrin biosynthesis: 2, 2
- protein S-nitrosylation and denitrosylation: 2, 2
- vitamin E biosynthesis (tocopherols): 2, 1
- vitamin E biosynthesis (tocotrienols): 2, 1
- nonaprenyl diphosphate biosynthesis I: 2, 1
- nonaprenyl diphosphate biosynthesis II: 2, 1
- uracil degradation III: 2, 2
- pyrroloquinoline quinone biosynthesis: 2, 1
- candicidin biosynthesis: 2, 2
- 2-oxobutanoate degradation II: 2, 2
- acyl carrier protein metabolism: 2, 2
- FD-NADH-OXIDO: 2, 0
- nitrate reduction VIIIb (dissimilatory): 2, 20
- enterobacterial common antigen biosynthesis: 2, 2
- MQL-OXIDASE-PWY: 2, 1
- demethylmenaquinol-9 biosynthesis: 2, 1
- demethylmenaquinol-8 biosynthesis I: 2, 1
- demethylmenaquinol-6 biosynthesis I: 2, 1
- demethylmenaquinol-4 biosynthesis: 2, 1
- glycogen biosynthesis II (from UDP-D-Glucose): 2, 1
- glycolate and glyoxylate degradation III: 2, 0
- malonate degradation I (biotin-independent): 2, 1
- trehalose biosynthesis V: 2, 3
- L-alanine biosynthesis III: 2, 3
- molybdopterin biosynthesis: 2, 3
- [2Fe-2S] iron-sulfur cluster biosynthesis: 2, 3
- bis(guanylyl molybdopterin) cofactor sulfurylation: 2, 3
- cytidylyl molybdenum cofactor sulfurylation: 2, 3
- INULIN-DEGRADATION: 2, 0
- BACTERIOFERRITIN-PWY: 1, 0
- arsenite oxidation I (respiratory): 1, 1
- arsenite to oxygen electron transfer (via azurin): 1, 1
- dipyrromethane cofactor biosynthesis: 1, 1
- PWY2B4Q-9: 1, 6
- PWY-8421: 1, 6
- PWY-8422: 1, 6
- PWY-8423: 1, 6
- iron reduction and absorption: 1, 0
- L-glutamate biosynthesis IV: 1, 3
- L-glutamine degradation II: 1, 3
- urea degradation II: 1, 1
- guadinomine B biosynthesis: 1, 1
- adenine and adenosine salvage VI: 1, 0
- acetyl-CoA biosynthesis II (NADP-dependent pyruvate dehydrogenase): 1, 1
- D-malate degradation: 1, 0
- D-serine degradation: 1, 1
- L-glutamate degradation I: 1, 1
- ethene biosynthesis IV (engineered): 1, 1
- L-glutamate biosynthesis III: 1, 3
- 5-oxo-L-proline metabolism: 1, 1
- L-alanine degradation III: 1, 1
- L-alanine biosynthesis II: 1, 1
- trans-4-hydroxy-L-proline degradation II: 1, 10
- D-arabinose degradation III: 1, 10
- L-lyxonate degradation: 1, 10
- oxalate degradation IV: 1, 1
- UDP-alpha-D-glucuronate biosynthesis (from UDP-glucose): 1, 1
- glycine degradation (Stickland reaction): 1, 2
- glycine biosynthesis III: 1, 0
- L-alanine degradation IV: 1, 0
- L-alanine degradation I: 1, 3
- ansatrienin biosynthesis: 1, 3
- PWY-8072: 1, 3
- UDP-N-acetyl-D-galactosamine biosynthesis I: 1, 1
- UDP-2,3-diacetamido-2,3-dideoxy-alpha-D-mannuronate biosynthesis: 1, 0
- UDP-N-acetyl-alpha-D-galactosaminuronate biosynthesis: 1, 0
- PWY0-1601: 1, 3
- lupanine biosynthesis: 1, 3
- desferrioxamine E biosynthesis: 1, 3
- desferrioxamine B biosynthesis: 1, 3
- bisucaberin biosynthesis: 1, 3
- L-asparagine biosynthesis II: 1, 1
- L-asparagine degradation I: 1, 1
- PWY-8402: 1, 1
- beta-alanine biosynthesis III: 1, 0
- PWY-8419: 1, 2
- S-(6-hydroxy-4-methylhexan-4-yl)-L-cysteinylglycine biosynthesis: 1, 1
- roseoflavin biosynthesis: 1, 0
- L-arginine degradation VII (arginase 3 pathway): 1, 0
- canavanine degradation: 1, 0
- PWY4: 1, 1
- L-arginine degradation IV (arginine decarboxylase/agmatine deiminase pathway): 1, 4
- arginine dependent acid resistance: 1, 4
- putrescine biosynthesis II: 1, 4
- D-cycloserine biosynthesis: 1, 1
- PWY-8140: 1, 0
- formaldehyde oxidation IV (thiol-independent): 1, 0
- creatinine degradation I: 1, 1
- staphyloferrin A biosynthesis: 1, 1
- phenylpropanoid biosynthesis, initial reactions: 1, 0
- ephedrine biosynthesis: 1, 0
- trans-cinnamoyl-CoA biosynthesis: 1, 0
- PWY-8274: 1, 0
- coenzyme B biosynthesis: 1, 0
- 4-aminobutanoate degradation IV: 1, 10
- N-methylpyrrolidone degradation: 1, 10
- nicotine degradation II (pyrrolidine pathway): 1, 10
- jadomycin biosynthesis: 1, 4
- L-cysteine degradation II: 1, 2
- nitrate reduction V (assimilatory): 1, 2
- 3-oxoadipate degradation: 1, 2
- 4-methylcatechol degradation (ortho cleavage): 1, 2
- thiosulfate oxidation I (to tetrathionate): 1, 2
- GDP-N-formyl-alpha-D-perosamine biosynthesis: 1, 1
- GDP-6-deoxy-D-talose biosynthesis: 1, 1
- GDP-D-perosamine biosynthesis: 1, 1
- GDP-L-colitose biosynthesis: 1, 1
- GDP-mycosamine biosynthesis: 1, 1
- PWY-8225: 1, 1
- homoglutathione biosynthesis: 1, 2
- ergothioneine biosynthesis I (bacteria): 1, 2
- L-cysteine biosynthesis VIII (Thermococcus kodakarensis): 1, 2
- pyrimidine nucleobases salvage I: 1, 1
- prenylated FMNH2 biosynthesis: 1, 1
- glycerol degradation V: 1, 1
- D-tagatose degradation: 1, 2
- cannabinoid biosynthesis: 1, 0
- AC-BUT-COATRANS: 1, 0
- aldoxime degradation: 1, 1
- 4-chlorobenzoate degradation: 1, 0
- 4-methylphenol degradation to protocatechuate: 1, 0
- bisphenol A degradation: 1, 0
- phenol degradation II (anaerobic): 1, 0
- 4-hydroxybenzoate biosynthesis II (bacteria): 1, 1
- phenolphthiocerol biosynthesis: 1, 1
- p-HBAD biosynthesis: 1, 1
- polybrominated phenols biosynthesis: 1, 1
- CMP-2-keto-3-deoxy-D-glycero-D-galacto-nononate biosynthesis: 1, 1
- UDP-alpha-D-galacturonate biosynthesis I (from UDP-D-glucuronate): 1, 1
- L-ascorbate biosynthesis V (euglena, D-galacturonate pathway): 1, 1
- L-citrulline degradation: 1, 2
- S-methyl-5'-thioadenosine degradation IV: 1, 1
- benzoate degradation II (aerobic and anaerobic): 1, 0
- UDP-beta-L-arabinose biosynthesis I (from UDP-alpha-D-xylose): 1, 1
- ribitol degradation: 1, 1
- succinoglycan biosynthesis: 1, 1
- Salmonella enterica serotype O:4 O antigen biosynthesis (group B1): 1, 1
- Salmonella enterica serotype O:8 O antigen biosynthesis: 1, 1
- Salmonella enterica serotype O:9 O antigen biosynthesis: 1, 1
- Salmonella enterica serotype O:3,10 O antigen biosynthesis: 1, 1
- Salmonella enterica serotype O:9,46 O antigen biosynthesis: 1, 1
- Salmonella enterica serotype O:2 O antigen biosynthesis: 1, 1
- Salmonella enterica serotype O:9,46,27 O antigen biosynthesis: 1, 1
- Porphyromonas gingivalis O-LPS antigen biosynthesis: 1, 1
- phthalate degradation (aerobic): 1, 0
- geranyl diphosphate biosynthesis: 1, 0
- (3S)-linalool biosynthesis: 1, 0
- linalool biosynthesis I: 1, 0
- ipsdienol biosynthesis: 1, 0
- viridicatumtoxin biosynthesis: 1, 0
- (3R)-linalool biosynthesis: 1, 0
- taurine biosynthesis I: 1, 1
- taurine degradation III: 1, 0
- vitamin B6 degradation: 1, 2
- bacilysin biosynthesis: 1, 2
- chloramphenicol biosynthesis: 1, 2
- salicylate biosynthesis I: 1, 1
- salicylate biosynthesis II: 1, 1
- 3-dimethylallyl-4-hydroxybenzoate biosynthesis: 1, 1
- D-gluconate degradation: 1, 0
- androgen biosynthesis: 1, 1
- 11-oxyandrogens biosynthesis: 1, 1
- D-glucuronate degradation I: 1, 1
- glutathionylspermidine biosynthesis: 1, 2
- thiosulfate disproportionation IV (rhodanese): 1, 1
- L-arginine degradation XI: 1, 0
- geranylgeranyl diphosphate biosynthesis: 1, 0
- fusicoccin A biosynthesis: 1, 0
- plaunotol biosynthesis: 1, 0
- paspaline biosynthesis: 1, 0
- brassicicene C biosynthesis: 1, 0
- ophiobolin F biosynthesis: 1, 0
- (S)-reticuline biosynthesis II: 1, 8
- ferrichrome A biosynthesis: 1, 0
- rutin degradation: 1, 1
- flavonoid biosynthesis: 1, 0
- xanthohumol biosynthesis: 1, 0
- ferulate degradation: 1, 0
- curcuminoid biosynthesis: 1, 0
- caffeoylglucarate biosynthesis: 1, 0
- umbelliferone biosynthesis: 1, 0
- hydroxycinnamate sugar acid ester biosynthesis: 1, 0
- flavonoid di-C-glucosylation: 1, 0
- itaconate biosynthesis II: 1, 1
- methylglyoxal degradation II: 1, 1
- DIBOA-glucoside biosynthesis: 1, 2
- (S,S)-butanediol degradation: 1, 1
- (S,S)-butanediol biosynthesis: 1, 1
- hydroxycinnamic acid tyramine amides biosynthesis: 1, 0
- D-xylose degradation VI: 1, 1
- phenylethylamine degradation II: 1, 9
- styrene degradation: 1, 9
- phenylethanol degradation: 1, 9
- phenylacetate degradation II (anaerobic): 1, 1
- penicillin G and penicillin V biosynthesis: 1, 1
- gentisate degradation I: 1, 0
- salicylate degradation IV: 1, 0
- catechol degradation to 2-hydroxypentadienoate II: 1, 8
- protocatechuate degradation III (para-cleavage pathway): 1, 8
- 4-amino-3-hydroxybenzoate degradation: 1, 8
- 2,3-dihydroxybenzoate degradation: 1, 8
- phenylmercury acetate degradation: 1, 2
- L-ascorbate biosynthesis III: 1, 3
- 2-keto-L-gulonate biosynthesis: 1, 3
- D-galactose degradation II: 1, 0
- naphthalene degradation (aerobic): 1, 6
- carbaryl degradation: 1, 6
- (R,R)-butanediol degradation: 1, 0
- (R,R)-butanediol biosynthesis: 1, 0
- 5-hydroxymethylfurfural degradation: 1, 0
- furfural degradation: 1, 0
- gallate biosynthesis: 1, 1
- 8-amino-7-oxononanoate biosynthesis II: 1, 2
- indolmycin biosynthesis: 1, 0
- coumarin metabolism (to melilotic acid): 1, 1
- mimosine biosynthesis: 1, 0
- Kdo transfer to lipid IVA II: 1, 0
- Kdo transfer to lipid IVA (Vibrio cholerae serogroup O1 El Tor): 1, 0
- cyclohexanol degradation: 1, 10
- nylon-6 oligomer degradation: 1, 10
- 4-toluenesulfonate degradation I: 1, 6
- fluoroacetate degradation: 1, 0
- butachlor degradation: 1, 0
- taurine degradation IV: 1, 1
- 4-aminobenzoate biosynthesis II: 1, 2
- toluene degradation to benzoyl-CoA (anaerobic): 1, 1
- GDP-D-glycero-alpha-D-manno-heptose biosynthesis: 1, 2
- taurine degradation I: 1, 0
- dibenzothiophene desulfurization: 1, 1
- coenzyme M biosynthesis I: 1, 1
- mannosylglycerate biosynthesis I: 1, 1
- ajmaline and sarpagine biosynthesis: 1, 1
- pyoverdine I biosynthesis: 1, 1
- ectoine degradation: 1, 1
- sulfoacetaldehyde degradation II: 1, 2
- 3-methylthiopropanoate biosynthesis: 1, 1
- fatty acid biosynthesis (plant mitochondria): 1, 1
- mupirocin biosynthesis: 1, 1
- bryostatin biosynthesis: 1, 1
- pederin biosynthesis: 1, 1
- PWY-8438: 1, 1
- L-glutamate biosynthesis V: 1, 1
- palmitoleate biosynthesis IV (fungi and animals): 1, 2
- acyl-CoA hydrolysis: 1, 2
- nitrate reduction VI (assimilatory): 1, 0
- photosynthesis light reactions: 1, 1
- PYR-ACCOA-FROX: 1, 1
- acyl carrier protein activation: 1, 1
- petrobactin biosynthesis: 1, 1
- NADH to cytochrome bo oxidase electron transfer II: 1, 14
- menaquinol-4 biosynthesis II: 1, 14
- starch degradation IV: 1, 1
- queuosine biosynthesis: 1, 1
- queuosine biosynthesis III (queuosine salvage): 1, 1
- phytochelatins biosynthesis: 1, 0
- L-cysteine biosynthesis II (tRNA-dependent): 1, 2
- cholesterol biosynthesis (plants, early side-chain reductase): 1, 0
- sterol biosynthesis (methylotrophs): 1, 0
- cholesterol biosynthesis (algae, late side-chain reductase): 1, 0
- 24-epi-campesterol, fucosterol, and clionasterol biosynthesis (diatoms): 1, 0
- lovastatin biosynthesis: 1, 1
- PWY0-501-1: 1, 1
- lipoate biosynthesis and incorporation I: 1, 1
- lipoate biosynthesis and incorporation III (Bacillus): 1, 1
- lipoate biosynthesis and incorporation (yeast): 1, 1
- H. pylori 26695 O-antigen biosynthesis: 1, 1
- Escherichia coli serotype O:86 O antigen biosynthesis: 1, 1
- Escherichia coli serotype O:104 O antigen biosynthesis: 1, 1
- Escherichia coli serotype O:9a O antigen biosynthesis: 1, 1
- Escherichia coli serotype O:77/Salmonella enterica serotype O:6,14 O antigen biosynthesis: 1, 1
- Salmonella enterica serotype O:18 O antigen biosynthesis: 1, 1
- Salmonella enterica serotype O:6,7 O antigen biosynthesis: 1, 1
- Escherichia coli serotype O:15 O antigen biosynthesis: 1, 1
- Escherichia coli serotype O:7 O antigen biosynthesis: 1, 1
- Escherichia coli serotype O:8 O antigen biosynthesis: 1, 1
- Escherichia coli serotype O:55/Salmonella enterica serotype O:50 O antigen biosynthesis: 1, 1
- Escherichia coli serotype O:56 O antigen biosynthesis: 1, 1
- Escherichia coli serotype O:107 O antigen biosynthesis: 1, 1
- Escherichia coli serotype O:117 O antigen biosynthesis: 1, 1
- Escherichia coli serotype O:111/Salmonella enterica serotype O:35 O antigen biosynthesis: 1, 1
- Escherichia coli serotype O:128 O antigen biosynthesis: 1, 1
- Escherichia coli serotype O:157/Salmonella enterica serotype O:30 O antigen biosynthesis: 1, 1
- Escherichia coli serotype O:152 O antigen biosynthesis: 1, 1
- Salmonella enterica serotype O:13 O antigen biosynthesis: 1, 1
- Escherichia coli serotype O:127 O antigen biosynthesis: 1, 1
- Shigella boydii serotype 6 O antigen biosynthesis: 1, 1
- Escherichia coli serotype O:169 O antigen biosynthesis: 1, 1
- Escherichia coli serotype O:183/Shigella boydii serotype O:10 O antigen biosynthesis: 1, 1
- Escherichia coli serotype O:21/Salmonella enterica serotype O:38 O antigen biosynthesis: 1, 1
- Salmonella enterica serotype O:39 O antigen biosynthesis: 1, 1
- Escherichia coli serotype O:71/Salmonella enterica serotype O:28ac O antigen biosynthesis: 1, 1
- Escherichia coli serotype O:51/Salmonella enterica serotype O:57 O antigen biosynthesis: 1, 1
- Escherichia coli serotype O:177 O antigen biosynthesis: 1, 1
- Escherichia coli serotype O:9 O antigen biosynthesis: 1, 1
- Escherichia coli serotype O:2 O antigen biosynthesis: 1, 1
- Escherichia coli serotype O:50 O antigen biosynthesis: 1, 1
- Escherichia coli serotype O:149/Shigella boydii serotype O1 O antigen biosynthesis: 1, 1
- Escherichia coli serotype O:52 O antigen biosynthesis: 1, 1
- Escherichia coli serotype O:49 O antigen biosynthesis: 1, 1
- 2-O-alpha-mannosyl-D-glycerate degradation: 1, 2
- octaprenyl diphosphate biosynthesis: 1, 1
- pyruvate to cytochrome bo oxidase electron transfer: 1, 2
- malonate decarboxylase activation: 1, 1
- acetoin degradation: 1, 2
- all-trans-decaprenyl diphosphate biosynthesis: 1, 0
- L-malate degradation I: 1, 1
- nitrate reduction I (denitrification): 1, 6
- nitrate reduction III (dissimilatory): 1, 6
- nitrate reduction VIII (dissimilatory): 1, 6
- nitrate reduction VII (denitrification): 1, 6
- geranyl acetate biosynthesis: 1, 0
- volatile esters biosynthesis (during fruit ripening): 1, 0
- hexaprenyl diphosphate biosynthesis: 1, 0
- 4-toluenecarboxylate degradation: 1, 2
- L-carnitine degradation I: 1, 2
- malonate degradation II (biotin-dependent): 1, 1
- L-homomethionine biosynthesis: 1, 2
- dimethylsulfoniopropanoate biosynthesis III (algae and phytoplankton): 1, 2
- conversion of succinate to propanoate: 1, 1
- cellulose biosynthesis: 1, 1
- tRNA splicing I: 1, 0
- pectin degradation I: 1, 1
- dimethyl sulfoxide degradation: 1, 8
- choline degradation III: 1, 1
- 5,6-dimethylbenzimidazole biosynthesis II (anaerobic): 1, 1
- PWY-8095: 1, 1
- PWY-8096: 1, 1
- PWY-8097: 1, 1
- sulfoquinovosyl diacylglycerides and sulfoquinovosyl glycerol degradation: 1, 1
- sulfoquinovose degradation III: 1, 1
- sulfoquinovose degradation V: 1, 1
- NA-TRANSLOCATING-RNF: 1, 3
- (1,4)-beta-D-xylan degradation: 1, 1

Biomass reaction Bacterial Gram-negative biomass reaction: 34.9229 H2O + 0.00338811 TPP + 0.00338811 Riboflavin + 0.00729445 Fe2+ + 0.00729445 fe3 + 40.1655 ATP + 0.00338811 NAD + 0.249808 L-Glutamate + 0.249808 L-Glutamine + 0.00338811 GSH + 0.00338811 NADP + 0.00338811 CoA + 0.136423 UTP + 0.00338811 FAD + 0.00338811 Pyridoxal phosphate + 0.145888 L-Methionine + 0.00338811 S-Adenosyl-L-methionine + 0.204842 L-Serine + 0.487625 L-Alanine + 0.203372 GTP + 0.228824 L-Aspartate + 0.581552 Glycine + 0.325749 L-Lysine + 0.228824 L-Asparagine + 0.00729445 Sulfate + 0.280784 L-Arginine + 0.126318 CTP + 0.00338811 Putrescine + 0.0539585 L-Tryptophan + 0.175865 L-Phenylalanine + 0.130899 L-Tyrosine + 0.0869331 L-Cysteine + 0.00338811 Tetrahydrofolate + 0.00338811 10-Formyltetrahydrofolate + 0.00338811 5-Methyltetrahydrofolate + 0.240815 L-Threonine + 0.427671 L-Leucine + 0.0246833 dATP + 0.0899308 L-Histidine + 0.401691 L-Valine + 0.209839 L-Proline + 0.0254861 dGTP + 0.00338811 Spermidine + 0.0246833 TTP + 0.275788 L-Isoleucine + 0.0254861 dCTP + 0.00338811 Siroheme + 0.00729445 Cl- + 0.013799 Bactoprenyl diphosphate + 0.00338811 Heme + 0.00729445 Mn2+ + 0.00729445 Zn2+ + 0.00729445 Co2+ + 0.00338811 ACP + 0.00729445 Ca2+ + 0.00729445 Cu2+ + 0.00729445 K+ + 0.00338811 Calomide + 0.00338811 Menaquinone 8 + 0.00338811 2-Demethylmenaquinone 8 + 0.00729445 Mg + 0.0104044 Phosphatidylglycerol dioctadecanoyl + 0.0104044 phosphatidylethanolamine dioctadecanoyl + 0.0104044 Diisoheptadecanoylphosphatidylethanolamine + 0.0104044 Dianteisoheptadecanoylphosphatidylethanolamine + 0.0104044 Diisoheptadecanoylphosphatidylglycerol + 0.0104044 Dianteisoheptadecanoylphosphatidylglycerol + 0.0104044 Stearoylcardiolipin (B. subtilis) + 0.0104044 Isoheptadecanoylcardiolipin (B. subtilis) + 0.0104044 Anteisoheptadecanoylcardiolipin (B. subtilis) + 0.013799 core oligosaccharide lipid A + 0.013799 Peptidoglycan polymer (n subunits) => 0.731928 PPi + 39.9927 Phosphate + 40 H+ + 40 ADP + 0.00338811 Cobinamide + 0.00338811 apo-ACP + 0.00338811 Dimethylbenzimidazole + 0.013799 Peptidoglycan polymer (n-1 subunits) + Biomass